One subsystem of Community_model_SEED_model (cshenry/fba_tools), a genome-scale metabolic model of an organism or community that the file does not name: 8 reactions and 12 genes.
The model file names no subsystems; reactions are grouped by the subsystem or pathway that their identifiers have in BiGG, VMH, KEGG or MetaCyc, so a group may be only a fragment of its pathway.

- ATP + L-Alanine + UDP-MurNAc -> ADP + Phosphate + H+ + UDP-N-acetylmuramoyl-L-alanine in the cytosol_1. UDP N acetylmuramate L alanine ligase ADP forming c1 (EC 6.3.2.8), encoded by CCESR16_IDBA.bin.002.genome.CDS.2002.
- ATP + D-Glutamate + UDP-N-acetylmuramoyl-L-alanine -> ADP + Phosphate + H+ + UDP-N-acetylmuramoyl-L-alanyl-D-glutamate in the cytosol_1. UDP N acetylmuramoyl L alanine D glutamate ligaseADP forming c1 (EC 6.3.2.9), encoded by CCESR16_IDBA.bin.002.genome.CDS.1998.
- L-Glutamate <-> D-Glutamate in the cytosol_1. glutamate racemase c1 (EC 5.1.1.3), encoded by CCESR16_IDBA.bin.002.genome.CDS.2235 or CCESR16_IDBA.bin.002.genome.CDS.470.
- D-Glutamate <-> H2O + 5-Oxo-D-proline in the cytosol_1. D glutamate hydro lyase cyclizing 5 oxo D proline forming c1 (EC 4.2.1.48), encoded by CCESR16_IDBA.bin.002.genome.CDS.4171.
- ATP + L-Alanine + UDP-MurNAc -> ADP + Phosphate + H+ + UDP-N-acetylmuramoyl-L-alanine in the cytosol_2. UDP N acetylmuramate L alanine ligase ADP forming c2 (EC 6.3.2.8), encoded by CCESR16_IDBA.bin.001.genome.CDS.635.
- ATP + D-Glutamate + UDP-N-acetylmuramoyl-L-alanine -> ADP + Phosphate + H+ + UDP-N-acetylmuramoyl-L-alanyl-D-glutamate in the cytosol_2. UDP N acetylmuramoyl L alanine D glutamate ligaseADP forming c2 (EC 6.3.2.9), encoded by CCESR16_IDBA.bin.001.genome.CDS.638.
- L-Glutamate <-> D-Glutamate in the cytosol_2. glutamate racemase c2 (EC 5.1.1.3), encoded by (CCESR16_IDBA.bin.001.genome.CDS.2799 or CCESR16_IDBA.bin.001.genome.CDS.4289) or CCESR16_IDBA.bin.001.genome.CDS.657.
- D-Glutamate <-> H2O + 5-Oxo-D-proline in the cytosol_2. D glutamate hydro lyase cyclizing 5 oxo D proline forming c2 (EC 4.2.1.48), encoded by CCESR16_IDBA.bin.001.genome.CDS.5871 or CCESR16_IDBA.bin.001.genome.CDS.2421.

Subsystem: D-Glutamine and D-glutamate metabolism